Ubiquinone and other terpenoid-quinone biosynthesis in Lactobacillus taiwanensis
Subsystem of Lactobacillus taiwanensis strain 103q (Tjmoutinho/Lactobacillus), a genome-scale metabolic model of Lactobacillus taiwanensis. It holds 7 reactions and 2 genes.
The model file names no subsystems; reactions are grouped by the subsystem or pathway that their identifiers have in BiGG, VMH, KEGG or MetaCyc, so a group may be only a fragment of its pathway.

reaction | equation | compartment | EC | gene rule | PMID
rxn00527_c: L-Tyrosine:2-oxoglutarate aminotransferase | 2-Oxoglutarate + L-Tyrosine <=> L-Glutamate + p-hydroxyphenylpyruvate | cytosol | 2.6.1.1, 2.6.1.5, 2.6.1.57 | 508451_._25_._peg_._1536 or 508451_._25_._peg_._1537 | -
rxn03395_c: S-adenosyl-L-methionine:3-(all-trans-octaprenyl)benzene-1,2-diol 2-O-methyltransferase | S-Adenosyl-L-methionine + 2-Octaprenyl-6-hydroxyphenol => S-Adenosyl-homocysteine + H+ + 2-Octaprenyl-6-methoxyphenol | cytosol | 2.1.1.222 | - | -
rxn03893_c: all-trans-octaprenyl-diphosphate:4-hydroxybenzoate 3-octaprenyltransferase | 4-Hydroxybenzoate + Farnesylfarnesylgeraniol => PPi + H+ + 3-Octaprenyl-4-hydroxybenzoate | cytosol | 2.5.1.-, 2.5.1.39 | - | -
rxn03393_c: 3-octaprenyl-4-hydroxybenzoate carboxy-lyase | H+ + 3-Octaprenyl-4-hydroxybenzoate => CO2 + 2-Octaprenylphenol | cytosol | 4.1.1.- | - | -
rxn03397_c | S-Adenosyl-L-methionine + 2-Octaprenyl-6-methoxy-1,4-benzoquinone => S-Adenosyl-homocysteine + H+ + 2-Octaprenyl-3-methyl-6-methoxy-1,4-benzoquinone | cytosol | 2.1.1.201 | - | -
rxn04139_c: 2-Octaprenyl-3-methyl-6-methoxy-1,4-benzoquinone ,NADPH2:oxygen oxidoreductase | NADPH + O2 + H+ + 2-Octaprenyl-3-methyl-6-methoxy-1,4-benzoquinone => H2O + NADP + 2-Octaprenyl-3-methyl-5-hydroxy-6-methoxy-1,4-benzoquinone | cytosol | 1.14.13.- | - | -
rxn11946_c: 3-demethylubiquinone-9 3-o-methyltransferase | S-Adenosyl-L-methionine + 2-Octaprenyl-3-methyl-5-hydroxy-6-methoxy-1,4-benzoquinone => S-Adenosyl-homocysteine + H+ + Ubiquinone-8 | cytosol | 2.1.1.64 | - | -

Genes: 508451_._25_._peg_._1536, 508451_._25_._peg_._1537